mutant_model (krotlkpt/lehre_ralf): Pentose phosphate pathway
Organism: Escherichia coli str. K-12 substr. MG1655
8 reactions and 11 genes.
The model file names no subsystems; reactions are grouped by the subsystem or pathway that their identifiers have in BiGG, VMH, KEGG or MetaCyc, so a group may be only a fragment of its pathway.

1. Ribose-5-phosphate isomerase (RPI), EC 5.3.1.6
   Alpha-D-Ribose 5-phosphate <-> D-Ribulose 5-phosphate  (cytosol)
   Genes: rpiA [b2914] or rpiB [b4090]
   MetaNetX MNXR104084

2. Ribulose 5-phosphate 3-epimerase (RPE), EC 5.1.3.1
   D-Ribulose 5-phosphate <-> D-Xylulose 5-phosphate  (cytosol)
   Genes: rpe [b3386] or sgcE [b4301]
   Rhea 13677, 13680; KEGG R01529; MetaNetX MNXR104083

3. Transketolase (TKT1), EC 2.2.1.1
   Alpha-D-Ribose 5-phosphate + D-Xylulose 5-phosphate <-> Glyceraldehyde 3-phosphate + Sedoheptulose 7-phosphate  (cytosol)
   Genes: tktA [b2935] or tktB [b2465]
   MetaNetX MNXR104868

4. Transaldolase (TALA), EC 2.2.1.2
   Glyceraldehyde 3-phosphate + Sedoheptulose 7-phosphate <-> D-Erythrose 4-phosphate + D-Fructose 6-phosphate  (cytosol)
   Genes: talA [b2464] or talB [b0008]
   Rhea 17056, 17055; KEGG R01827; MetaNetX MNXR104715

5. Transketolase (TKT2), EC 2.2.1.1
   D-Erythrose 4-phosphate + D-Xylulose 5-phosphate <-> D-Fructose 6-phosphate + Glyceraldehyde 3-phosphate  (cytosol)
   Genes: tktA [b2935] or tktB [b2465]
   Rhea 27627, 27628; KEGG R01830; MetaNetX MNXR104869

6. Glucose 6-phosphate dehydrogenase (G6PDH2r), EC 1.1.1.363, 1.1.1.49
   D-Glucose 6-phosphate + NADP+ <-> 6-phospho-D-glucono-1,5-lactone + H+ + NADPH  (cytosol)
   Genes: zwf [b1852]
   Rhea 15842, 15843; KEGG R00835; MetaNetX MNXR99907

7. 6-phosphogluconolactonase (PGL), EC 3.1.1.31
   6-phospho-D-glucono-1,5-lactone + H2O -> 6-Phospho-D-gluconate + H+  (cytosol)
   Genes: pgl [b0767]
   Rhea 12559, 12556; KEGG R02035; MetaNetX MNXR102539

8. Phosphogluconate dehydrogenase (GND), EC 1.1.1.44, 1.1.1.351
   6-Phospho-D-gluconate + NADP+ -> CO2 + NADPH + D-Ribulose 5-phosphate  (cytosol)
   Genes: gnd [b2029]
   Rhea 10116, 10117; KEGG R01528; MetaNetX MNXR100389